Fatty acid activation in Bacteroides sp.
Subsystem of Bacteroides sp. 3_1_19 (cgj-tang/MAMBO_MCMC_run), a genome-scale metabolic model of Bacteroides sp.. It holds 4 reactions and 7 genes.
The model file names no subsystems; reactions are grouped by the subsystem or pathway that their identifiers have in BiGG, VMH, KEGG or MetaCyc, so a group may be only a fragment of its pathway.

1. fatty-acid--CoA ligase (hexadecanoate) (FACOAL160), EC 6.2.1.3
   ATP + CoA + Hexadecanoate (n-C16:0) <-> AMP + Palmitoyl-CoA (n-C16:0CoA) + Diphosphate  (cytosol)
   Genes: 0000000.0.peg.1425 or 0000000.0.peg.2480 or 0000000.0.peg.3805 or 0000000.0.peg.3889 or 0000000.0.peg.4053 or 0000000.0.peg.4070 or 0000000.0.peg.523

2. fatty-acid--CoA ligase (hexadecenoate) (FACOAL161), EC 3.1.2.14
   ATP + CoA + Hexadecenoate (n-C16:1) <-> AMP + Hexadecenoyl-CoA (n-C16:1CoA) + Diphosphate  (cytosol)
   Genes: 0000000.0.peg.1425 or 0000000.0.peg.2480 or 0000000.0.peg.3805 or 0000000.0.peg.3889 or 0000000.0.peg.4053 or 0000000.0.peg.4070 or 0000000.0.peg.523

3. fatty-acid--CoA ligase (octadecanoate) (FACOAL180), EC 6.2.1.3
   ATP + CoA + octadecanoate (n-C18:0) <-> AMP + Diphosphate + Stearoyl-CoA (n-C18:0CoA)  (cytosol)
   Genes: 0000000.0.peg.1425 or 0000000.0.peg.2480 or 0000000.0.peg.3805 or 0000000.0.peg.3889 or 0000000.0.peg.4053 or 0000000.0.peg.4070 or 0000000.0.peg.523

4. fatty-acid--CoA ligase (octadecenoate) (FACOAL181), EC 6.2.1.3
   ATP + CoA + octadecenoate (n-C18:1) <-> AMP + Octadecenoyl-CoA (n-C18:1CoA) + Diphosphate  (cytosol)
   Genes: 0000000.0.peg.1425 or 0000000.0.peg.2480 or 0000000.0.peg.3805 or 0000000.0.peg.3889 or 0000000.0.peg.4053 or 0000000.0.peg.4070 or 0000000.0.peg.523

Genes: 0000000.0.peg.1425, 0000000.0.peg.2480, 0000000.0.peg.3805, 0000000.0.peg.3889, 0000000.0.peg.4053, 0000000.0.peg.4070, 0000000.0.peg.523